One subsystem of iYali_411 (rhto-GEM), a genome-scale metabolic model of Yarrowia lipolytica: 6 reactions.

- triglyceride [endoplasmic reticulum membrane] ⇌ triglyceride [lipid particle]. TAG transport, ER membrane-lipid particle, no gene assigned. Collapsed lipid metabolism
- phosphatidylcholine [endoplasmic reticulum membrane] ⇌ phosphatidylcholine [lipid particle]. phosphatidylcholine transport, ER membrane-lipid particle, no gene assigned. Collapsed lipid metabolism
- phosphatidylethanolamine [endoplasmic reticulum membrane] ⇌ phosphatidylethanolamine [lipid particle]. phosphatidylethanolamine transport, ER membrane-lipid particle, no gene assigned. Collapsed lipid metabolism
- 1-acylglycerophosphocholine [endoplasmic reticulum membrane] ⇌ 1-acylglycerophosphocholine [lipid particle]. 1-acylglycerophosphocholine transport, ER membrane-lipid particle, no gene assigned. Collapsed lipid metabolism
- 1-acylglycerophosphoethanolamine [endoplasmic reticulum membrane] ⇌ 1-acylglycerophosphoethanolamine [lipid particle]. 1-acylglycerophosphoethanolamine transport, ER membrane-lipid particle, no gene assigned. Collapsed lipid metabolism
- phosphatidate [lipid particle] ⇌ phosphatidate [endoplasmic reticulum membrane]. phosphatidate transport, lipid particle-ER membrane, no gene assigned. Collapsed lipid metabolism

Subsystem: Transport, ER membrane to lipid particle